One subsystem of 1852374.3 (emmamglass/ProbioticsAndWomensHealth), a genome-scale metabolic model of Ezakiella massiliensis: 4 reactions and 4 genes.
The model file names no subsystems; reactions are grouped by the subsystem or pathway that their identifiers have in BiGG, VMH, KEGG or MetaCyc, so a group may be only a fragment of its pathway.
Gene identifiers with a prefix, such as roc:HF520_08895, appear to be sequence matches in KEGG and can belong to other species.

1. 3'-Phospho-5'-Adenylyl Sulfate 3'-Phosphohydrolase, EC 3.1.3.7
   H2O + 3-phosphoadenylylsulfate => Phosphate + APS  (cytosol)
   Genes: roc:HF520_08895 or spoa:EQM13_08675

2. Amp,Sulfite:Acceptor Oxidoreductase (Adenosine-5'-Phosphosulfate-Forming), EC 1.8.99.2
   FADH2 + APS => FAD + Sulfite + AMP + H+  (cytosol)
   Genes: dgi:Desgi_1511

3. thiosulfate:cyanide sulfurtranserase, EC 2.8.1.1
   HCN + H2S2O3 <=> Thiocyanate + H+ + Sulfite  (cytosol)
   Genes: ipo:Ilyop_2771

4. L-Homocysteine Hydrogen-Sulfide-Lyase (Deaminating; 2-Oxobutanoate-Forming), EC 4.4.1.2
   H2O + Homocysteine => 2-Oxobutyrate + NH3 + H+ + H2S  (cytosol)

Genes: dgi:Desgi_1511, roc:HF520_08895, spoa:EQM13_08675, ipo:Ilyop_2771

Subsystem: Sulfur metabolism